AGORA2 Proteus mirabilis PR03: Unassigned
Organism: Proteus mirabilis PR03
5 reactions and 7 genes.
Reactions are grouped by the subsystem they have in other AGORA2 strains.

- ATP + proton + Propionate => Propinol adenylate + Diphosphate in the cytoplasm. Propanoate:CoA ligase (AMP-forming) irreversible, encoded by G420_RS0112905 or WP_004249862.1.
- Propinol adenylate + Coenzyme A <=> AMP + proton + Propanoyl-CoA in the cytoplasm. Propinol Adenylate:Coa Ligase (AMP-Forming) Ec:6.2.1.17 Ec:6.2.1.1, encoded by WP_004249862.1 or G420_RS0112905.
- ATP + D-glycerate => 3-Phospho-D-glycerate + ADP + proton in the cytoplasm. ATP:(R)-Glycerate 3-Phosphotransferase Ec:2.7.1.31, encoded by WP_004248881.1 or G420_RS0101985 or WP_004248153.1 or G420_RS0100370.
- Isocitrate + Nicotinamide adenine dinucleotide phosphate <=> oxalatosuccinate(3-) + proton + Nicotinamide adenine dinucleotide phosphate - reduced in the cytoplasm. Isocitrate:NADP+ Oxidoreductase (Decarboxylating) Ec:1.1.1.42, encoded by G420_RS0106460.
- oxalatosuccinate(3-) + proton => 2-Oxoglutarate + Carbon dioxide in the cytoplasm. Oxalosuccinate:NADP+ Oxidoreductase (Decarboxylating) Ec:1.1.1.42, encoded by G420_RS0106460.

Genes: G420_RS0106460, WP_004249862.1, G420_RS0112905, WP_004248881.1, G420_RS0101985, WP_004248153.1, G420_RS0100370